# Nonribosomal peptide structures - Caulobacter sp. NIBR1757
KEGG pathway caub01054
Organism: Caulobacter sp. NIBR1757 (Prokaryotes > Bacteria > Alphaproteobacteria > Caulobacter)
Derived from the reference map by orthology, which does not show that the pathway is active here.
Only part of this genome's gene assignments is listed here.
Class: Metabolism > Metabolism of terpenoids and polyketides

[Genes]
* racX (AMEJIAPC_01946): aspartate racemase [K01779; EC 5.1.1.13]
